Metabolic pathways - Lelliottia jeotgali (part 7 of 10)
KEGG pathway lef01100
Organism: Lelliottia jeotgali (Prokaryotes > Bacteria > Enterobacteria > Lelliottia)
Derived from the reference map by orthology, which does not show that the pathway is active here.

[Further reactions]
- Pantetheine 4'-phosphate <=> Dephospho-CoA. Dephospho-CoA + H2O <=> Pantetheine 4'-phosphate + AMP (R03036, EC 3.6.1.9). Catalysed by nucleoside triphosphate diphosphatase: LJPFL01_3295.
- Acetoacetyl-CoA <=> (S)-3-Hydroxybutanoyl-CoA. (S)-3-Hydroxybutanoyl-CoA + NADP+ <=> Acetoacetyl-CoA + NADPH + H+ (R01976, EC 1.1.1.157). Catalysed by 3-hydroxybutyryl-CoA dehydrogenase: LJPFL01_2007.
- (S)-3-Hydroxybutanoyl-CoA <=> (R)-3-Hydroxybutanoyl-CoA (R03276, EC 5.1.2.3). Catalysed by 3-hydroxyacyl-CoA dehydrogenase / enoyl-CoA hydratase / 3-hydroxybutyryl-CoA epimerase: LJPFL01_2956; 3-hydroxyacyl-CoA dehydrogenase / enoyl-CoA hydratase / 3-hydroxybutyryl-CoA epimerase / enoyl-CoA isomerase: LJPFL01_4065.
- 3-Oxopropanoate <=> beta-Alanine. beta-Alanine + 2-Oxoglutarate <=> 3-Oxopropanoate + L-Glutamate (R00908, EC 2.6.1.19). Catalysed by 4-aminobutyrate aminotransferase: LJPFL01_3971.
- Propanoyl-CoA <=> Propanoyl phosphate. Propanoyl-CoA + Orthophosphate <=> Propanoyl phosphate + CoA (R00921, EC 2.3.1.8). Catalysed by phosphate acetyltransferase: LJPFL01_2914.
- Propanoyl-CoA <=> 2-Methylacetoacetyl-CoA. Propanoyl-CoA + Acetyl-CoA <=> CoA + 2-Methylacetoacetyl-CoA (R00927, EC 2.3.1.16). Catalysed by acetyl-CoA acyltransferase: LJPFL01_2957, LJPFL01_4066.
- 2,5-Dichloro-4-oxohex-2-enedioate <=> 2,5-Dichloro-carboxymethylenebut-2-en-4-olide. 2,5-Dichloro-carboxymethylenebut-2-en-4-olide + H2O <=> 2,5-Dichloro-4-oxohex-2-enedioate (R06835, EC 3.1.1.45). Catalysed by carboxymethylenebutenolidase: LJPFL01_3506, LJPFL01_4079.
- Fumarate <=> L-Aspartate. L-Aspartate <=> Fumarate + Ammonia (R00490, EC 4.3.1.1). Catalysed by aspartate ammonia-lyase: LJPFL01_0374.
- L-Glutamate <=> L-Glutamine. L-Glutamine + H2O <=> L-Glutamate + Ammonia (R00256, EC 3.5.1.2, 6.3.5.5). Catalysed by glutaminase: LJPFL01_2077; carbamoyl-phosphate synthase large subunit: LJPFL01_0677; carbamoyl-phosphate synthase small subunit: LJPFL01_0676.
- 2-Oxoglutaramate <=> 2-Oxoglutarate. 2-Oxoglutaramate + H2O <=> 2-Oxoglutarate + Ammonia (R00269, EC 3.5.1.3). Catalysed by omega-amidase: LJPFL01_0845.
- L-Glutamate <=> D-Glutamate (R00260, EC 5.1.1.3). Catalysed by glutamate racemase: LJPFL01_4139.
- 2-Oxoglutarate <=> L-Glutamate. 2 L-Glutamate + NADP+ <=> L-Glutamine + 2-Oxoglutarate + NADPH + H+ (R00114, EC 1.4.1.13). Catalysed by glutamate synthase (NADPH) large chain: LJPFL01_3760; glutamate synthase (NADPH) small chain: LJPFL01_3761.
- L-Glutamate <=> (S)-1-Pyrroline-5-carboxylate. (S)-1-Pyrroline-5-carboxylate + NAD+ + 2 H2O <=> L-Glutamate + NADH + H+ (R00707, EC 1.2.1.88). Catalysed by RHH-type transcriptional regulator, proline utilization regulon repressor / proline dehydrogenase / delta 1-pyrroline-5-carboxylate dehydrogenase: LJPFL01_1560.
- 2-Hydroxy-3-oxopropanoate <=> 2-Dehydro-3-deoxy-D-glucarate. 2-Hydroxy-3-oxopropanoate + Pyruvate <=> 2-Dehydro-3-deoxy-D-glucarate (R03277, EC 4.1.2.20). Catalysed by 2-dehydro-3-deoxyglucarate aldolase: LJPFL01_3672.
- Glyoxylate <=> Glycolate. Glycolate + NADP+ <=> Glyoxylate + NADPH + H+ (R00465, EC 1.1.1.79). Catalysed by glyoxylate/hydroxypyruvate/2-ketogluconate reductase: LJPFL01_0172; glyoxylate/hydroxypyruvate reductase: LJPFL01_1570.
- (4R)-4-Hydroxy-2-oxoglutarate <=> L-erythro-4-Hydroxyglutamate. L-erythro-4-Hydroxyglutamate + 2-Oxoglutarate <=> (4R)-4-Hydroxy-2-oxoglutarate + L-Glutamate (R05052, EC 2.6.1.1). Catalysed by aspartate aminotransferase: LJPFL01_1486.
- L-erythro-4-Hydroxyglutamate <=> L-1-Pyrroline-3-hydroxy-5-carboxylate. L-1-Pyrroline-3-hydroxy-5-carboxylate + NAD+ + 2 H2O <=> L-erythro-4-Hydroxyglutamate + NADH + H+ (R04444, EC 1.2.1.88). Catalysed by RHH-type transcriptional regulator, proline utilization regulon repressor / proline dehydrogenase / delta 1-pyrroline-5-carboxylate dehydrogenase: LJPFL01_1560.
- L-erythro-4-Hydroxyglutamate <=> L-1-Pyrroline-3-hydroxy-5-carboxylate. L-1-Pyrroline-3-hydroxy-5-carboxylate + NADP+ + 2 H2O <=> L-erythro-4-Hydroxyglutamate + NADPH + H+ (R04445, EC 1.2.1.88). Catalysed by RHH-type transcriptional regulator, proline utilization regulon repressor / proline dehydrogenase / delta 1-pyrroline-5-carboxylate dehydrogenase: LJPFL01_1560.
- L-erythro-4-Hydroxyglutamate <=> L-4-Hydroxyglutamate semialdehyde. L-erythro-4-Hydroxyglutamate + NADH + H+ <=> L-4-Hydroxyglutamate semialdehyde + NAD+ + H2O (R05051, EC 1.2.1.88). Catalysed by RHH-type transcriptional regulator, proline utilization regulon repressor / proline dehydrogenase / delta 1-pyrroline-5-carboxylate dehydrogenase: LJPFL01_1560.
- Glycolaldehyde <=> Glycolate. Glycolaldehyde + NAD+ + H2O <=> Glycolate + NADH + H+ (R01333, EC 1.2.1.21). Catalysed by lactaldehyde dehydrogenase / glycolaldehyde dehydrogenase: LJPFL01_2022.
- Pyridoxine <=> Pyridoxine phosphate. ATP + Pyridoxine <=> ADP + Pyridoxine phosphate (R01909, EC 2.7.1.35). Catalysed by pyridoxine kinase: LJPFL01_1872, LJPFL01_2988.
- Pyridoxine <=> Pyridoxine phosphate. Pyridoxine + Orthophosphate <=> Pyridoxine phosphate + H2O (R01911, EC 3.1.3.74). Catalysed by sugar-phosphatase / pyridoxal phosphatase: LJPFL01_4087.
- Glycine <=> L-Threonine. L-Threonine <=> Glycine + Acetaldehyde (R00751, EC 4.1.2.48). Catalysed by threonine aldolase: LJPFL01_1432.
- L-Threonine <=> L-2-Amino-3-oxobutanoic acid. L-Threonine + NAD+ <=> L-2-Amino-3-oxobutanoic acid + NADH + H+ (R01465, EC 1.1.1.103). Catalysed by threonine 3-dehydrogenase: LJPFL01_0112.
- Ammonia <=> Hydroxylamine. Ammonia + NAD+ + H2O <=> Hydroxylamine + NADH + H+ (R00143, EC 1.7.99.1). Catalysed by hydroxylamine reductase: LJPFL01_1436.
- Ammonia <=> Carbamoyl phosphate. ATP + Ammonia + HCO3- <=> ADP + Carbamoyl phosphate + H2O (R00150, EC 2.7.2.2). Catalysed by carbamate kinase: LJPFL01_0501, LJPFL01_3182.
- Pyruvate <=> (S)-Lactate. (S)-Lactate + 2 Ferricytochrome c <=> Pyruvate + 2 Ferrocytochrome c + 2 H+ (R00196, EC 1.1.2.3). Catalysed by L-lactate dehydrogenase (cytochrome): LJPFL01_0124.
- Acetate <=> Acetyl adenylate. ATP + Acetate <=> Diphosphate + Acetyl adenylate (R00316, EC 6.2.1.1). Catalysed by acetyl-CoA synthetase: LJPFL01_0330.
- Acetyl adenylate <=> Acetyl-CoA. Acetyl adenylate + CoA <=> AMP + Acetyl-CoA (R00236, EC 6.2.1.1). Catalysed by acetyl-CoA synthetase: LJPFL01_0330.
- Acetaldehyde <=> Acetate. Acetaldehyde + NAD+ + H2O <=> Acetate + NADH + H+ (R00710, EC 1.2.1.3). Catalysed by aldehyde dehydrogenase (NAD+): LJPFL01_0571.
- Acetaldehyde <=> Acetate. Acetaldehyde + NADP+ + H2O <=> Acetate + NADPH + H+ (R00711, EC 1.2.1.-). Catalysed by aldehyde dehydrogenase: LJPFL01_0136.
- Methylphosphonate <=> alpha-D-Ribose 1-methylphosphonate 5-triphosphate. ATP + Methylphosphonate <=> alpha-D-Ribose 1-methylphosphonate 5-triphosphate + Adenine (R10185, EC 2.7.8.37). Catalysed by alpha-D-ribose 1-methylphosphonate 5-triphosphate synthase subunit PhnL: LJPFL01_0350; alpha-D-ribose 1-methylphosphonate 5-triphosphate synthase subunit PhnI: LJPFL01_0353; alpha-D-ribose 1-methylphosphonate 5-triphosphate synthase subunit PhnH: LJPFL01_0354; alpha-D-ribose 1-methylphosphonate 5-triphosphate synthase subunit PhnG: LJPFL01_0355.
- alpha-D-Ribose 1-methylphosphonate 5-triphosphate <=> alpha-D-Ribose 1-methylphosphonate 5-phosphate. alpha-D-Ribose 1-methylphosphonate 5-triphosphate + H2O <=> alpha-D-Ribose 1-methylphosphonate 5-phosphate + Diphosphate (R10186, EC 3.6.1.63). Catalysed by alpha-D-ribose 1-methylphosphonate 5-triphosphate diphosphatase: LJPFL01_0349.
- alpha-D-Ribose 1-methylphosphonate 5-phosphate <=> alpha-D-Ribose 1,2-cyclic phosphate 5-phosphate. alpha-D-Ribose 1-methylphosphonate 5-phosphate + S-Adenosyl-L-methionine + Reduced acceptor <=> alpha-D-Ribose 1,2-cyclic phosphate 5-phosphate + Methane + L-Methionine + 5'-Deoxyadenosine + Acceptor (R10204, EC 4.7.1.1). Catalysed by alpha-D-ribose 1-methylphosphonate 5-phosphate C-P lyase: LJPFL01_0352.
- alpha-D-Ribose 1,2-cyclic phosphate 5-phosphate <=> D-Ribose 1,5-bisphosphate. alpha-D-Ribose 1,2-cyclic phosphate 5-phosphate + H2O <=> D-Ribose 1,5-bisphosphate (R10205, EC 3.1.4.55). Catalysed by phosphoribosyl 1,2-cyclic phosphate phosphodiesterase: LJPFL01_0346.
- D-Ribose 1,5-bisphosphate <=> 5-Phospho-alpha-D-ribose 1-diphosphate. D-Ribose 1,5-bisphosphate + ATP <=> 5-Phospho-alpha-D-ribose 1-diphosphate + ADP (R06836, EC 2.7.4.23). Catalysed by ribose 1,5-bisphosphokinase: LJPFL01_0348.
- Methylglyoxal <=> Pyruvate. Methylglyoxal + NAD+ + H2O <=> Pyruvate + NADH + H+ (R00203, EC 1.2.1.22). Catalysed by lactaldehyde dehydrogenase / glycolaldehyde dehydrogenase: LJPFL01_2022.
- Acetyl phosphate <=> Acetate. Acetyl phosphate + H2O <=> Acetate + Orthophosphate (R00317, EC 3.6.1.7). Catalysed by acylphosphatase: LJPFL01_1518.
- Pyruvate <=> Acetyl-CoA. Acetyl-CoA + Formate <=> CoA + Pyruvate (R00212, EC 2.3.1.54). Catalysed by formate C-acetyltransferase: LJPFL01_1462, LJPFL01_3664.
- Pyruvate <=> (R)-Lactate. (R)-Lactate + NAD+ <=> Pyruvate + NADH + H+ (R00704, EC 1.1.1.28). Catalysed by D-lactate dehydrogenase (quinone): LJPFL01_2798; D-lactate dehydrogenase: LJPFL01_1990.
- Pyruvate <=> L-Cysteine. L-Cysteine + H2O <=> Hydrogen sulfide + Pyruvate + Ammonia (R00782, EC 4.4.1.1, 4.4.1.13). Catalysed by cystathionine gamma-lyase: LJPFL01_1806; cysteine-S-conjugate beta-lyase: LJPFL01_3514; cysteine-S-conjugate beta-lyase: LJPFL01_1886.
- L-Cystine <=> Thiocysteine. L-Cystine + H2O <=> Pyruvate + Ammonia + Thiocysteine (R02408, EC 4.4.1.1, 4.4.1.13). Catalysed by cystathionine gamma-lyase: LJPFL01_1806; cysteine-S-conjugate beta-lyase: LJPFL01_3514; cysteine-S-conjugate beta-lyase: LJPFL01_1886.
- L-Cysteate <=> 3-Sulfopyruvate. L-Cysteate + 2-Oxoglutarate <=> 3-Sulfopyruvate + L-Glutamate (R02433, EC 2.6.1.1). Catalysed by aspartate aminotransferase: LJPFL01_1486.
- D-Alanine <=> D-Alanyl-D-alanine. ATP + 2 D-Alanine <=> ADP + Orthophosphate + D-Alanyl-D-alanine (R01150, EC 6.3.2.4). Catalysed by D-alanine-D-alanine ligase: LJPFL01_0923.
- Pyruvate <=> Mercaptopyruvate. Mercaptopyruvate + Thioredoxin <=> Hydrogen sulfide + Pyruvate + Thioredoxin disulfide (R03105, EC 2.8.1.2). Catalysed by thiosulfate/3-mercaptopyruvate sulfurtransferase: LJPFL01_3063.
- L-Cysteine <=> D-Cysteine (R00903, EC 5.1.1.10). Catalysed by amino-acid racemase: LJPFL01_3351.
- D-Cysteine <=> Pyruvate. D-Cysteine + H2O <=> Hydrogen sulfide + Ammonia + Pyruvate (R01874, EC 4.4.1.15). Catalysed by D-cysteine desulfhydrase: LJPFL01_2567.
- Pyruvate <=> Acetate. Pyruvate + Ubiquinone + H2O <=> Acetate + Ubiquinol + CO2 (R03145, EC 1.2.5.1). Catalysed by pyruvate dehydrogenase (quinone): LJPFL01_1433.
- 3-Sulfinylpyruvate <=> 3-Sulfino-L-alanine. 3-Sulfino-L-alanine + 2-Oxoglutarate <=> 3-Sulfinylpyruvate + L-Glutamate (R02619, EC 2.6.1.1). Catalysed by aspartate aminotransferase: LJPFL01_1486.
- L-Cysteine + [Enzyme]-cysteine <=> [Enzyme]-S-sulfanylcysteine. [Enzyme]-cysteine + L-Cysteine <=> [Enzyme]-S-sulfanylcysteine + L-Alanine (R07460, EC 2.8.1.7). Catalysed by cysteine desulfurase: LJPFL01_3073.
- Pyruvate <=> (R)-Lactate. (R)-Lactate + Quinone <=> Pyruvate + Hydroquinone (R11591, EC 1.1.5.12). Catalysed by D-lactate dehydrogenase (quinone): LJPFL01_2798.
- Mercaptopyruvate <=> L-Cysteine. L-Cysteine + 2-Oxoglutarate <=> Mercaptopyruvate + Glutamate (R00896, EC 2.6.1.1). Catalysed by aspartate aminotransferase: LJPFL01_1486.
- Methylglyoxal <=> Hydroxyacetone. Methylglyoxal + NADPH + H+ <=> Hydroxyacetone + NADP+ (R02528, EC 1.1.1.-). Catalysed by NADP-dependent alcohol dehydrogenase: LJPFL01_3518.
- Phosphoenolpyruvate <=> Pyruvate. Nucleoside triphosphate + Pyruvate <=> NDP + Phosphoenolpyruvate (R02320, EC 2.7.1.40). Catalysed by pyruvate kinase: LJPFL01_1804, LJPFL01_2489.
- Oxaloacetate <=> L-Aspartate. L-Aspartate + H2O + Oxygen <=> Oxaloacetate + Ammonia + Hydrogen peroxide (R00357, EC 1.4.3.16). Catalysed by L-aspartate oxidase: LJPFL01_3115.
- 2-Oxoglutarate <=> Succinyl-CoA. 2-Oxoglutarate + CoA + NAD+ <=> Succinyl-CoA + CO2 + NADH + H+ (R08549, EC 1.2.1.105). Catalysed by 2-oxoglutarate dehydrogenase E1 component: LJPFL01_1282; dihydrolipoyl dehydrogenase: LJPFL01_0752; 2-oxoglutarate dehydrogenase E2 component (dihydrolipoamide succinyltransferase): LJPFL01_1283.
- D-Glutamate <=> D-Glutamine. D-Glutamine + H2O <=> D-Glutamate + Ammonia (R01579, EC 3.5.1.2). Catalysed by glutaminase: LJPFL01_2077.
- L-Glutamine <=> D-Glutamine (R00579, EC 5.1.1.10). Catalysed by amino-acid racemase: LJPFL01_3351.
- Succinate semialdehyde <=> 2,4-Dihydroxyhept-2-enedioate. Succinate semialdehyde + Pyruvate <=> 2,4-Dihydroxyhept-2-enedioate (R01647, EC 4.1.2.52). Catalysed by 4-hydroxy-2-oxoheptanedioate aldolase: LJPFL01_1824.
- 2-Methylprop-2-enoyl-CoA <=> (S)-3-Hydroxyisobutyryl-CoA. 2-Methylprop-2-enoyl-CoA + H2O <=> (S)-3-Hydroxyisobutyryl-CoA (R04224, EC 4.2.1.17). Catalysed by enoyl-CoA hydratase: LJPFL01_2005; 3-hydroxyacyl-CoA dehydrogenase / enoyl-CoA hydratase / 3-hydroxybutyryl-CoA epimerase: LJPFL01_2956; 3-hydroxyacyl-CoA dehydrogenase / enoyl-CoA hydratase / 3-hydroxybutyryl-CoA epimerase / enoyl-CoA isomerase: LJPFL01_4065.
- (S)-Methylmalonate semialdehyde <=> Methylmalonate. (S)-Methylmalonate semialdehyde + NAD+ + H2O <=> Methylmalonate + NADH + H+ (R03869, EC 1.2.1.3). Catalysed by aldehyde dehydrogenase (NAD+): LJPFL01_0571.
- (9Z,12Z,15Z)-Octadecatrienoic acid <=> Phosphatidylcholine. Phosphatidylcholine + H2O <=> 1-Acyl-sn-glycero-3-phosphocholine + (9Z,12Z,15Z)-Octadecatrienoic acid (R07859, EC 3.1.1.4). Catalysed by phospholipase A1/A2: LJPFL01_4094.
- (9Z,12Z,15Z)-Octadecatrienoic acid <=> Phosphatidylcholine. Phosphatidylcholine + H2O <=> 2-Acyl-sn-glycero-3-phosphocholine + (9Z,12Z,15Z)-Octadecatrienoic acid (R07860, EC 3.1.1.32). Catalysed by phospholipase A1/A2: LJPFL01_4094.
- D-Phenylalanine <=> Phenylpyruvate. D-Phenylalanine + H2O + Quinone <=> Phenylpyruvate + Ammonia + Hydroquinone (R01374, EC 1.4.5.1). Catalysed by D-amino-acid dehydrogenase: LJPFL01_2426.
- 2-Phenylacetamide <=> Phenylacetic acid. 2-Phenylacetamide + H2O <=> Phenylacetic acid + Ammonia (R02540, EC 3.5.1.4). Catalysed by amidase: LJPFL01_2409.
- Phenylacetic acid <=> Phenylacetaldehyde. Phenylacetaldehyde + NAD+ + H2O <=> Phenylacetic acid + NADH + H+ (R02536, EC 1.2.1.39). Catalysed by phenylacetaldehyde dehydrogenase: LJPFL01_1995.
- L-Phenylalanine <=> N-Acetyl-L-phenylalanine. Acetyl-CoA + L-Phenylalanine <=> CoA + N-Acetyl-L-phenylalanine (R00693, EC 2.3.1.53). Catalysed by L-phenylalanine/L-methionine N-acetyltransferase: LJPFL01_3954.
- L-Phenylalanine <=> 2-Phenylacetamide. L-Phenylalanine + Oxygen <=> 2-Phenylacetamide + CO2 (R00698, EC 1.11.1.21). Catalysed by catalase-peroxidase: LJPFL01_4160.
- 4-Hydroxyphenylacetaldehyde <=> 4-Hydroxyphenylacetate. 4-Hydroxyphenylacetaldehyde + NAD+ + H2O <=> 4-Hydroxyphenylacetate + NADH + H+ (R02695, EC 1.2.1.39). Catalysed by phenylacetaldehyde dehydrogenase: LJPFL01_1995.
- Mandelonitrile <=> Prunasin. Prunasin + H2O <=> Mandelonitrile + D-Glucose (R02558, EC 3.2.1.21). Catalysed by beta-glucosidase: LJPFL01_2797.
- Prunasin <=> Amygdalin. Prunasin + D-Glucose <=> Amygdalin + H2O (R02985, EC 3.2.1.21). Catalysed by beta-glucosidase: LJPFL01_2797.
- Quercetin <=> Isoquercitrin. Isoquercitrin + H2O <=> Quercetin + beta-D-Glucose (R13065, EC 3.2.1.21). Catalysed by beta-glucosidase: LJPFL01_2797.
- 4-Coumaryl alcohol <=> p-Hydroxyphenyl lignin (R04007, EC 1.11.1.21). Catalysed by catalase-peroxidase: LJPFL01_4160.
- Coniferyl alcohol <=> Guaiacyl lignin (R02596, EC 1.11.1.21). Catalysed by catalase-peroxidase: LJPFL01_4160.
- Sinapyl alcohol <=> Syringyl lignin (R03919, EC 1.11.1.21). Catalysed by catalase-peroxidase: LJPFL01_4160.
- Itaconate <=> Itaconyl-CoA. ATP + Itaconate + CoA <=> ADP + Orthophosphate + Itaconyl-CoA (R02404, EC 6.2.1.5). Catalysed by succinyl-CoA synthetase alpha subunit: LJPFL01_1285; succinyl-CoA synthetase beta subunit: LJPFL01_1284.
- Glycerone phosphate <=> Methylglyoxal. Glycerone phosphate <=> Methylglyoxal + Orthophosphate (R01016, EC 4.2.3.3). Catalysed by methylglyoxal synthase: LJPFL01_1513, LJPFL01_1671.
- D-Ribulose 5-phosphate <=> D-Ribulose. ATP + D-Ribulose <=> ADP + D-Ribulose 5-phosphate (R01526, EC 2.7.1.16). Catalysed by L-ribulokinase: LJPFL01_0700.
- GTP <=> GMP. GTP + H2O <=> GMP + Diphosphate (R00426, EC 3.6.1.9). Catalysed by nucleoside triphosphate diphosphatase: LJPFL01_3295.
- GTP <=> Guanosine 3'-diphosphate 5'-triphosphate. ATP + GTP <=> AMP + Guanosine 3'-diphosphate 5'-triphosphate (R00429, EC 2.7.6.5). Catalysed by GTP pyrophosphokinase: LJPFL01_3296; GTP diphosphokinase / guanosine-3',5'-bis(diphosphate) 3'-diphosphatase: LJPFL01_0081.
- Guanosine 3'-diphosphate 5'-triphosphate <=> Guanosine 3',5'-bis(diphosphate). Guanosine 3'-diphosphate 5'-triphosphate + H2O <=> Guanosine 3',5'-bis(diphosphate) + Orthophosphate (R03409, EC 3.6.1.11, 3.6.1.40). Catalysed by exopolyphosphatase / guanosine-5'-triphosphate,3'-diphosphate pyrophosphatase: LJPFL01_3043, LJPFL01_4125.
- Guanosine 3',5'-bis(diphosphate) <=> GDP. Guanosine 3',5'-bis(diphosphate) + H2O <=> GDP + Diphosphate (R00336, EC 3.1.7.2). Catalysed by GTP diphosphokinase / guanosine-3',5'-bis(diphosphate) 3'-diphosphatase: LJPFL01_0081.
- GDP <=> GTP. GTP + Pyruvate <=> GDP + Phosphoenolpyruvate (R00430, EC 2.7.1.40). Catalysed by pyruvate kinase: LJPFL01_1804, LJPFL01_2489.
- GTP <=> 3',5'-Cyclic GMP. GTP <=> 3',5'-Cyclic GMP + Diphosphate (R00434, EC 4.6.1.1). Catalysed by adenylate cyclase, class 1: LJPFL01_4105.
- GMP <=> Guanosine. ATP + Guanosine <=> ADP + GMP (R01228, EC 2.7.1.73). Catalysed by inosine kinase: LJPFL01_1040.
- Guanine <=> GMP. GMP + Diphosphate <=> Guanine + 5-Phospho-alpha-D-ribose 1-diphosphate (R01229, EC 2.4.2.22, 2.4.2.8). Catalysed by hypoxanthine phosphoribosyltransferase: LJPFL01_0762; xanthine phosphoribosyltransferase: LJPFL01_0853.
- Xanthine <=> Xanthosine 5'-phosphate. Xanthosine 5'-phosphate + Diphosphate <=> Xanthine + 5-Phospho-alpha-D-ribose 1-diphosphate (R02142, EC 2.4.2.22, 2.4.2.8). Catalysed by hypoxanthine phosphoribosyltransferase: LJPFL01_0762; xanthine phosphoribosyltransferase: LJPFL01_0853.
- Xanthosine 5'-phosphate <=> Xanthosine. Xanthosine 5'-phosphate + H2O <=> Xanthosine + Orthophosphate (R02719, EC 3.1.3.5). Catalysed by 5'-nucleotidase: LJPFL01_1244; 5'/3'-nucleotidase: LJPFL01_3264; 5'-nucleotidase / UDP-sugar diphosphatase: LJPFL01_1044.
- Xanthosine <=> Xanthine. Xanthosine + Orthophosphate <=> Xanthine + alpha-D-Ribose 1-phosphate (R02297, EC 2.4.2.1). Catalysed by purine-nucleoside phosphorylase: LJPFL01_0583; purine-nucleoside phosphorylase: LJPFL01_0622; purine/pyrimidine-nucleoside phosphorylase: LJPFL01_0935.
- dGTP <=> dGMP. dGTP + H2O <=> dGMP + Diphosphate (R01855, EC 3.6.1.-). Catalysed by XTP/dITP diphosphohydrolase: LJPFL01_3435.
- dGTP <=> Deoxyguanosine. dGTP + H2O <=> Deoxyguanosine + Triphosphate (R01856, EC 3.1.5.1). Catalysed by dGTPase: LJPFL01_0789.
- Deoxyguanosine <=> dGMP. dGMP + H2O <=> Deoxyguanosine + Orthophosphate (R01968, EC 3.1.3.5, 3.1.3.89). Catalysed by 5'-nucleotidase: LJPFL01_1244; 5'/3'-nucleotidase: LJPFL01_3264; 5'-deoxynucleotidase: LJPFL01_2907; 5'-nucleotidase / UDP-sugar diphosphatase: LJPFL01_1044.
- Deoxyguanosine <=> Guanine. Deoxyguanosine + Orthophosphate <=> Guanine + 2-Deoxy-D-ribose 1-phosphate (R01969, EC 2.4.2.1). Catalysed by purine-nucleoside phosphorylase: LJPFL01_0583; purine-nucleoside phosphorylase: LJPFL01_0622.
- GTP <=> dGTP. GTP + Formate <=> dGTP + CO2 + H2O (R11633, EC 1.1.98.6). Catalysed by ribonucleoside-triphosphate reductase (formate): LJPFL01_0485.
- Dihydrofolate <=> Folate. Dihydrofolate + NAD+ <=> Folate + NADH + H+ (R02235, EC 1.5.1.3). Catalysed by dihydrofolate reductase: LJPFL01_0687.
- Folate <=> Tetrahydrofolate. Tetrahydrofolate + 2 NAD+ <=> Folate + 2 NADH + 2 H+ (R00937, EC 1.5.1.3). Catalysed by dihydrofolate reductase: LJPFL01_0687.
- Tetrahydrofolate <=> 10-Formyltetrahydrofolate. 10-Formyltetrahydrofolate + H2O <=> Formate + Tetrahydrofolate (R00944, EC 3.5.1.10). Catalysed by formyltetrahydrofolate deformylase: LJPFL01_2353.
- Folinic acid <=> 5,10-Methenyltetrahydrofolate. ATP + Folinic acid + H+ <=> ADP + Orthophosphate + 5,10-Methenyltetrahydrofolate (R02301, EC 6.3.3.2). Catalysed by 5-formyltetrahydrofolate cyclo-ligase: LJPFL01_3406.
- Tetrahydrofolate <=> 10-Formyltetrahydrofolate. L-Methionyl-tRNA + 10-Formyltetrahydrofolate <=> Tetrahydrofolate + N-Formylmethionyl-tRNA (R03940, EC 2.1.2.9). Catalysed by methionyl-tRNA formyltransferase: LJPFL01_3824.
- Tetrahydrofolate <=> 5,10-Methenyltetrahydrofolate. 5'-Phosphoribosylglycinamide + 5,10-Methenyltetrahydrofolate + H2O <=> 5'-Phosphoribosyl-N-formylglycinamide + Tetrahydrofolate (R04326, EC 2.1.2.2). Catalysed by phosphoribosylglycinamide formyltransferase 1: LJPFL01_3041.
- Folate <=> Tetrahydrofolate. Tetrahydrofolate + 2 NADP+ <=> Folate + 2 NADPH + 2 H+ (R00940, EC 1.5.1.3). Catalysed by dihydrofolate reductase: LJPFL01_0687.
- Dihydrofolate <=> Folate. Dihydrofolate + NADP+ <=> Folate + NADPH + H+ (R02236, EC 1.5.1.3). Catalysed by dihydrofolate reductase: LJPFL01_0687.
- Thiosulfate <=> Sulfite. Thiosulfate + Cyanide ion <=> Sulfite + Thiocyanate (R01931, EC 2.8.1.1). Catalysed by thiosulfate/3-mercaptopyruvate sulfurtransferase: LJPFL01_3063; thiosulfate sulfurtransferase: LJPFL01_3939.
- P1,P4-Bis(5'-adenosyl)tetraphosphate <=> ADP. P1,P4-Bis(5'-adenosyl)tetraphosphate + H2O <=> 2 ADP (R00125, EC 3.6.1.41). Catalysed by bis(5'-nucleosyl)-tetraphosphatase (symmetrical): LJPFL01_0688.
- AMP <=> Adenine. AMP + H2O <=> Adenine + D-Ribose 5-phosphate (R00182, EC 3.2.2.4). Catalysed by AMP nucleosidase: LJPFL01_2683; pyrimidine/purine-5'-nucleotide nucleosidase: LJPFL01_3310.
- Adenosine <=> Adenine. Adenosine + Orthophosphate <=> Adenine + alpha-D-Ribose 1-phosphate (R01561, EC 2.4.2.1). Catalysed by purine-nucleoside phosphorylase: LJPFL01_0583; purine-nucleoside phosphorylase: LJPFL01_0622; purine-nucleoside/S-methyl-5'-thioadenosine phosphorylase / adenosine deaminase: LJPFL01_3128; purine/pyrimidine-nucleoside phosphorylase: LJPFL01_0935.
- AMP <=> Adenine. AMP + Diphosphate <=> Adenine + 5-Phospho-alpha-D-ribose 1-diphosphate (R00190, EC 2.4.2.7). Catalysed by adenine phosphoribosyltransferase: LJPFL01_1033.
- ATP <=> AMP. ATP + H2O <=> AMP + Diphosphate (R00087, EC 3.6.1.9). Catalysed by nucleoside triphosphate diphosphatase: LJPFL01_3295.
- ATP <=> 3',5'-Cyclic AMP. ATP <=> 3',5'-Cyclic AMP + Diphosphate (R00089, EC 4.6.1.1). Catalysed by adenylate cyclase, class 1: LJPFL01_4105.
- 3',5'-Cyclic AMP <=> AMP. 3',5'-Cyclic AMP + H2O <=> AMP (R00191, EC 3.1.4.53). Catalysed by 3',5'-cyclic-AMP phosphodiesterase: LJPFL01_3542.
- dATP <=> dADP. dATP + Pyruvate <=> dADP + Phosphoenolpyruvate (R01138, EC 2.7.1.40). Catalysed by pyruvate kinase: LJPFL01_1804, LJPFL01_2489.
- dADP <=> dAMP. ATP + dAMP <=> ADP + dADP (R01547, EC 2.7.4.3). Catalysed by adenylate kinase: LJPFL01_1038.
- dAMP <=> Deoxyadenosine. dAMP + H2O <=> Deoxyadenosine + Orthophosphate (R02088, EC 3.1.3.5, 3.1.3.89). Catalysed by 5'-nucleotidase: LJPFL01_1244; 5'/3'-nucleotidase: LJPFL01_3264; 5'-deoxynucleotidase: LJPFL01_2907; 5'-nucleotidase / UDP-sugar diphosphatase: LJPFL01_1044.
- Deoxyadenosine <=> Deoxyinosine. Deoxyadenosine + H2O <=> Deoxyinosine + Ammonia (R02556, EC 3.5.4.4). Catalysed by adenosine deaminase: LJPFL01_1885.
- Deoxyadenosine <=> Adenine. Deoxyadenosine + Orthophosphate <=> Adenine + 2-Deoxy-D-ribose 1-phosphate (R02557, EC 2.4.2.1). Catalysed by purine-nucleoside phosphorylase: LJPFL01_0583; purine-nucleoside phosphorylase: LJPFL01_0622.
- ATP <=> dATP. ATP + Formate <=> dATP + CO2 + H2O (R11634, EC 1.1.98.6). Catalysed by ribonucleoside-triphosphate reductase (formate): LJPFL01_0485.
- Methanesulfonic acid <=> Sulfite. Methanesulfonic acid + Reduced FMN + Oxygen <=> FMN + Sulfite + H2O + Formaldehyde (R10206, EC 1.14.14.34, 1.14.14.5). Catalysed by FMN reductase: LJPFL01_1495; alkanesulfonate monooxygenase: LJPFL01_1493.
- Dimethyl sulfide <=> Dimethyl sulfoxide. Dimethyl sulfide + Menaquinone + H2O <=> Dimethyl sulfoxide + Menaquinol (R09501, EC 1.8.5.3). Catalysed by anaerobic dimethyl sulfoxide reductase subunit A: LJPFL01_1457; anaerobic dimethyl sulfoxide reductase subunit B: LJPFL01_1458; anaerobic dimethyl sulfoxide reductase subunit C: LJPFL01_1459.
- L-Methionine <=> L-Methionine S-oxide. L-Methionine + Thioredoxin disulfide + H2O <=> L-Methionine S-oxide + Thioredoxin (R02025, EC 1.8.4.14). Catalysed by L-methionine (R)-S-oxide reductase: LJPFL01_2467.
- Cob(I)yrinate a,c diamide <=> Adenosyl cobyrinate a,c diamide. Cob(I)yrinate a,c diamide + ATP <=> Adenosyl cobyrinate a,c diamide + Triphosphate (R05220, EC 2.5.1.17). Catalysed by cob(I)alamin adenosyltransferase: LJPFL01_3603; cob(I)alamin adenosyltransferase: LJPFL01_2313.
- 1-(5'-Phosphoribosyl)-5-amino-4-imidazolecarboxamide <=> 5-Amino-4-imidazolecarboxyamide. 1-(5'-Phosphoribosyl)-5-amino-4-imidazolecarboxamide + Diphosphate <=> 5-Amino-4-imidazolecarboxyamide + 5-Phospho-alpha-D-ribose 1-diphosphate (R04378, EC 2.4.2.7). Catalysed by adenine phosphoribosyltransferase: LJPFL01_1033.
- IMP <=> Inosine. ATP + Inosine <=> ADP + IMP (R01131, EC 2.7.1.73). Catalysed by inosine kinase: LJPFL01_1040.
- Hypoxanthine <=> Deoxyinosine. Deoxyinosine + Orthophosphate <=> Hypoxanthine + 2-Deoxy-D-ribose 1-phosphate (R02748, EC 2.4.2.1). Catalysed by purine-nucleoside phosphorylase: LJPFL01_0583; purine-nucleoside phosphorylase: LJPFL01_0622.
- IMP <=> Hypoxanthine. IMP + Diphosphate <=> Hypoxanthine + 5-Phospho-alpha-D-ribose 1-diphosphate (R01132, EC 2.4.2.8). Catalysed by hypoxanthine phosphoribosyltransferase: LJPFL01_0762.
- IMP <=> GMP. IMP + Ammonia + NADP+ <=> GMP + NADPH + H+ (R01134, EC 1.7.1.7). Catalysed by GMP reductase: LJPFL01_0739.
- Dimethylallyl diphosphate <=> tRNA containing 6-isopentenyladenosine. Dimethylallyl diphosphate + tRNA adenine <=> Diphosphate + tRNA containing 6-isopentenyladenosine (R01122, EC 2.5.1.75). Catalysed by tRNA dimethylallyltransferase: LJPFL01_0403.
- 3-Methyl-2-oxobutanoic acid <=> L-Valine. L-Valine + Pyruvate <=> 3-Methyl-2-oxobutanoic acid + L-Alanine (R01215, EC 2.6.1.66). Catalysed by valine--pyruvate aminotransferase: LJPFL01_0153; alanine-synthesizing transaminase: LJPFL01_2906.
- 2-Oxobutanoate <=> Propanoyl-CoA. 2-Oxobutanoate + CoA <=> Propanoyl-CoA + Formate (R06987, EC 2.3.1.54). Catalysed by formate C-acetyltransferase: LJPFL01_1462, LJPFL01_3664.
- alpha-D-Glucose <=> D-Fructose (R00878, EC 5.3.1.5). Catalysed by xylose isomerase: LJPFL01_0160.
- D-Fructose <=> D-Fructose 6-phosphate. ATP + D-Fructose <=> ADP + D-Fructose 6-phosphate (R00760, EC 2.7.1.4). Catalysed by fructokinase: LJPFL01_0937.
- D-Fructose 1-phosphate <=> Glycerone phosphate. D-Fructose 1-phosphate <=> Glycerone phosphate + D-Glyceraldehyde (R02568, EC 4.1.2.13). Catalysed by fructose-bisphosphate aldolase, class II: LJPFL01_0338, LJPFL01_3414; fructose-bisphosphate aldolase, class I: LJPFL01_2766.
